One subsystem of Path2Models BMID000000141132, a genome-scale metabolic model of Acidithiobacillus ferrivorans SS3: 18 reactions and 17 genes.
The model assigns no subsystems; reactions are grouped by the KEGG pathway of their KEGG reaction, so a group may be only a fragment of its pathway. Arrows are two-way because the pipeline did not curate directions.

reaction | equation | compartment | EC | gene rule | PMID
Biotinyl-5'-AMP:apo-[carboxylase] ligase (AMP-forming) | H(+) + AMP + Holo-[carboxylase] <-> biotinyl-5'-AMP + Apo-[carboxylase] | intracellular | 6.3.4.10, 6.3.4.11, 6.3.4.15, 6.3.4.9 | Acife_0688 | -
biotin:CoA ligase (AMP-forming) | H(+) + ATP + biotin <-> diphosphate(3-) + biotinyl-5'-AMP | intracellular | 6.2.1.11, 6.3.4.10, 6.3.4.11, 6.3.4.15, 6.3.4.9 | Acife_0688 | -
6-Carboxyhyxanoate:CoA ligase (AMP-forming) | diphosphate(3-) + AMP + pimeloyl-CoA(5-) <-> CoA + pimelate(2-) + ATP | intracellular | 6.2.1.14 | MetaCyc_GH39_2835_MONOMER | -
7,8-Diaminononanoate:carbon-dioxide cyclo-ligase | 3 H(+) + dethiobiotin(1-) + ADP + phosphate <-> 7,8-diaminononanoate cation + CO(2) + ATP | intracellular | 6.3.3.3 | Acife_2782 or MetaCyc_GH39_2832_MONOMER | -
6-Carboxyhexanoyl-CoA:L-alanine C-carboxyhexanoyltransferase (decarboxylating) | H(+) + L-alanine zwitterion + pimeloyl-CoA(5-) <-> 8-amino-7-oxononanoic acid zwitterion + CoA + CO(2) | intracellular | 2.3.1.47 | Acife_2785 or MetaCyc_GH39_2835_MONOMER | -
S-Adenosyl-L-methionine:8-amino-7-oxononanoate aminotransferase | 8-amino-7-oxononanoic acid zwitterion + S-adenosyl-L-methionine <-> 7,8-diaminononanoate cation + S-adenosyl-4-methylthio-2-oxobutanoate | intracellular | 2.6.1.62 | Acife_1506 or MetaCyc_GH39_1531_MONOMER | -
RXN-11484.c | 8-amino-7-oxononanoic acid zwitterion + CO(2) + holo-[acyl-carrier protein] <-> Pimelyl-[acyl-carrier protein] + L-alanine zwitterion | intracellular | 2.3.1.47 | Acife_2785 | -
pimelyl-[acyl-carrier protein] methyl ester hydrolase | Pimelyl-[acyl-carrier protein] + methanol <-> Pimelyl-[acyl-carrier protein] methyl ester + H2O | intracellular | 3.1.1.85 | Acife_2784 | -
pimelyl-[acyl-carrier protein]-methyl-ester:NADP+ oxidoreductase | H(+) + NADPH + Enoylpimeloyl-[acp] methyl ester <-> Pimelyl-[acyl-carrier protein] methyl ester + NADP(+) | intracellular | 1.3.1.10 | Acife_0623 | -
3-hydroxyglutaryl-[acp]-methyl-ester:NADP+ oxidoreductase | H(+) + NADPH + 3-Ketoglutaryl-[acp] methyl ester <-> NADP(+) + 3-Hydroxyglutaryl-[acp] methyl ester | intracellular | 1.1.1.100 | Acife_1443 or Acife_2843 | -
3-hydroxyglutaryl-[acp]-methyl-ester hydro-lyase | H2O + Enoylglutaryl-[acp] methyl ester <-> 3-Hydroxyglutaryl-[acp] methyl ester | intracellular | 4.2.1.59 | Acife_1307 | -
glutaryl-[acp]-methyl-ester:NADP+ oxidoreductase | H(+) + NADPH + Enoylglutaryl-[acp] methyl ester <-> NADP(+) + Glutaryl-[acp] methyl ester | intracellular | 1.3.1.10 | Acife_0623 | -
glutaryl-[acp]-methyl-ester:malonyl-[acyl-carrier protein] C-acyltransferase (decarboxylating) | CO(2) + holo-[acyl-carrier protein] + 3-Ketopimeloyl-[acp] methyl ester <-> carboxyacetyl-[acyl-carrier protein] + Glutaryl-[acp] methyl ester | intracellular | 2.3.1.179, 2.3.1.41 | Acife_2846 or Acife_1445 | -
S-adenosyl-L-methionine:malonyl-CoA O-methyltransferase | H(+) + S-adenosyl-L-homocysteine + Malonyl-[acp] methyl ester <-> S-adenosyl-L-methionine + carboxyacetyl-[acyl-carrier protein] | intracellular | 2.1.1.197 | Acife_2783 | -
dethiobiotin:sulfur sulfurtransferase | 2 H(+) + dethiobiotin(1-) + 2 S-adenosyl-L-methionine + 2 e(-) + a sulfur acceptor <-> biotin + 2 5'-deoxyadenosine + 2 L-methionine zwitterion | intracellular | 2.8.1.6 | Acife_2464 or Acife_2768 | -
malonyl-[acyl-carrier protein]-methyl-ester:malonyl-[acyl-carrier protein] C-acyltransferase | CO(2) + holo-[acyl-carrier protein] + 3-Ketoglutaryl-[acp] methyl ester <-> carboxyacetyl-[acyl-carrier protein] + Malonyl-[acp] methyl ester | intracellular | 2.3.1.179, 2.3.1.41 | Acife_2846 or Acife_1445 | -
3-hydroxypimeloyl-[acp]-methyl-ester:NADP+ oxidoreductase | H(+) + NADPH + 3-Ketopimeloyl-[acp] methyl ester <-> NADP(+) + 3-Hydroxypimeloyl-[acp] methyl ester | intracellular | 1.1.1.100 | Acife_1443 or Acife_2843 | -
3-hydroxypimeloyl-[acp]-methyl-ester hydro-lyase | H2O + Enoylpimeloyl-[acp] methyl ester <-> 3-Hydroxypimeloyl-[acp] methyl ester | intracellular | 4.2.1.59 | Acife_1307 | -

Genes: Acife_0688, Acife_2464, Acife_2768, Acife_2782, MetaCyc_GH39_2832_MONOMER, Acife_1506, MetaCyc_GH39_1531_MONOMER, Acife_2785, MetaCyc_GH39_2835_MONOMER, Acife_2784, Acife_2783, Acife_1443, Acife_2843, Acife_1307, Acife_0623, Acife_2846, Acife_1445

Subsystem: Biotin metabolism